One subsystem of AOryzifermentans (Anna-cell/mimeco), a genome-scale metabolic model of an organism or community that the file does not name: 8 reactions and 1 gene.

- ATP + Glycerol -> H+ + ADP + Glycerol-3-phosphate in the cytosol. ATP:glycerol 3-phosphotransferase (EC 2.7.1.30), encoded by WP_006115319.1.
- Glycerol-3-phosphate + Menaquinone 7 -> Glycerone-phosphate + mql7 in the cytosol. glycerol-3-phosphate dehydrogenase (menaquinone 7) (EC 1.1.5.3), no gene assigned.
- Glycerol-3-phosphate + Ubiquinone-8 -> Glycerone-phosphate + Ubiquinol-8 in the cytosol. sn-glycerol 3-phosphate:ubiquinone-8 oxidoreductase (EC 1.1.5.3), no gene assigned.
- Glycerol-3-phosphate + Menaquinone 8 -> Glycerone-phosphate + Menaquinol 8 in the cytosol. glycerol-3-phosphate dehydrogenase (menaquinone-8) (EC 1.1.5.3), no gene assigned.
- Glycerol-3-phosphate + 2-Demethylmenaquinone 8 -> Glycerone-phosphate + 2-Demethylmenaquinol 8 in the cytosol. anaerobic glycerol-3-phosphate dehydrogenase (EC 1.1.5.3), no gene assigned.
- Glycerol-3-phosphate + methylmenaquinone 7 -> Glycerone-phosphate + methymenaquinol 7 in the cytosol. glycerol-3-phosphate dehydrogenase (methylmenaquinone 7) (EC 1.1.5.3), no gene assigned.
- Glycerol-3-phosphate + Q -> Glycerone-phosphate + QH2 in the cytosol. sn-glycerol 3-phosphate:ubiquinone oxidoreductase (EC 1.1.5.3), no gene assigned.
- Glycerol-3-phosphate + Chinone -> Glycerone-phosphate + Quinol in the cytosol. sn-glycerol 3-phosphate:quinone oxidoreductase (EC 1.1.5.3), no gene assigned.

Subsystem: glycerol degradation I